# Sulfur cycle - Methanobrevibacter sp. AbM4
KEGG pathway meb01320
Organism: Methanobrevibacter sp. AbM4 (Prokaryotes > Archaea > Methanobacteriota > Methanobrevibacter)
Genes are placed on KEGG's reference pathway by orthology. The organism may not use every step.
Class: Pathway map

Sulfur is one of the six most common chemical elements CHNOPS that constitute living organisms. This map shows a biogeochemical cycle of sulfur compounds and how different microorganisms are responsible for chemical transformations under different environments including atmospheric, hydrospheric and lithospheric environments. Details of chemical reactions and responsible enzymes are shown in map00920 for Sulfur metabolism. Here chemical transformations are represented by KEGG modules, including sulfur reduction from elemental sulfur to hydrogen sulfide by sulfur-reducing bacteria and archaea, sulfide oxidation from hydrogen sulfide to elemental sulfur by sulfur-oxidizing phototrophs, sulfur oxidataion from thiosulfate to sulfate by sulfur-oxidizing chemotrophs, dissimilatory sulfate reduction by sulfate-reducing bacteria and archaea, and assimilatory sulfate reduction by both prokaryotes and eukaryotes excluding animals.

## Reactions
Hydrogen sulfide => L-Cysteine. O-Acetyl-L-serine + Hydrogen sulfide <=> L-Cysteine + Acetate (R00897, EC 2.5.1.47). Catalysed by cysteine synthase: cysKM (Abm4_1193).

## Modules complete in this genome
Cysteine biosynthesis, serine => cysteine (M00021)
